Cardiolipin Biosynthesis CL(22:6(4Z,7Z,10Z,13Z,16Z,19Z)/16:1(9Z)/22:5(4Z,7Z,10Z,13Z,16Z)/18:4(6Z,9Z,12Z,15Z)) (SMP0690431)

Organism: Rattus norvegicus
Category: Metabolite Pathway / Metabolic

Summary
Cardiolipin (CL) is an important component of the inner mitochondrial membrane where it constitutes about 20% of the total lipid composition. It is essential for the optimal function of numerous enzymes that are involved in mitochondrial energy metabolism (Wikipedia). Cardiolipin biosynthesis occurs mainly in the mitochondria, but there also exists an alternative synthesis route for CDP-diacylglycerol that takes place in the endoplasmic reticulum. This second route may supplement this pathway. All membrane-localized enzymes are coloured dark green in the image. First, dihydroxyacetone phosphate (or glycerone phosphate) from glycolysis is used by the cytosolic enzyme glycerol-3-phosphate dehydrogenase [NAD(+)] to synthesize sn-glycerol 3-phosphate. Second, the mitochondrial outer membrane enzyme glycerol-3-phosphate acyltransferase esterifies an acyl-group to the sn-1 position of sn-glycerol 3-phosphate to form 1-acyl-sn-glycerol 3-phosphate (lysophosphatidic acid or LPA). Third, the enzyme 1-acyl-sn-glycerol-3-phosphate acyltransferase converts LPA into phosphatidic acid (PA or 1,2-diacyl-sn-glycerol 3-phosphate) by esterifying an acyl-group to the sn-2 position of the glycerol backbone. PA is then transferred to the inner mitochondrial membrane to continue cardiolipin synthesis. Fourth, magnesium-dependent phosphatidate cytidylyltransferase catalyzes the conversion of PA into CDP-diacylglycerol. Fifth, CDP-diacylglycerol--glycerol-3-phosphate 3-phosphatidyltransferase synthesizes phosphatidylglycerophosphate (PGP). Sixth, phosphatidylglycerophosphatase and protein-tyrosine phosphatase dephosphorylates PGP to form phosphatidylglycerol (PG). Last, cardiolipin synthase catalyzes the synthesis of cardiolipin by transferring a phosphatidyl group from a second CDP-diacylglycerol to PG. It requires a divalent metal cation cofactor.

References
PMID 15057822, PMID 22673903, PMID 15489334, PMID 15632090